One subsystem of GCA_030284685.1 (dienerlab/2026_strain_course), a genome-scale metabolic model of an organism or community that the file does not name: 7 reactions and 4 genes.

1. 7,8-dihydropteroate:L-glutamate ligase (ADP-forming), EC 6.3.2.12
   ATP + L-Glutamate + Dihydropteroate -> Phosphate + H+ + ADP + Dihydrofolate  (cytosol)
   Genes: JASUZV010000002_1_67 or JASUZV010000016_1_28

2. Tetrahydrofolate:L-glutamate gamma-ligase (ADP-forming), EC 6.3.2.17
   ATP + L-Glutamate + Tetrahydrofolate -> Phosphate + H+ + ADP + THF-L-glutamate  (cytosol)
   Genes: JASUZV010000002_1_67 or JASUZV010000016_1_28

3. Formate:tetrahydrofolate ligase (ADP-forming), EC 6.3.4.3
   ATP + Formate + Tetrahydrofolate -> Phosphate + ADP + 10-Formyltetrahydrofolate  (cytosol)
   Genes: JASUZV010000001_1_73

4. 10-Formyltetrahydrofolate:L-glutamate ligase (ADP-forming), EC 6.3.2.12
   ATP + L-Glutamate + 10-Formyltetrahydrofolate -> Phosphate + H+ + ADP + 10-Formyl-THF-L-glutamate  (cytosol)
   Genes: JASUZV010000002_1_67 or JASUZV010000016_1_28

5. 10-Formyltetrahydrofolyl L-glutamate:L-glutamate gamma-ligase (ADP-forming), EC 6.3.2.17
   ATP + L-Glutamate + 10-Formyl-THF-L-glutamate -> Phosphate + H+ + ADP + 10-Formyl-THF-polyglutamate  (cytosol)
   Genes: JASUZV010000002_1_67 or JASUZV010000016_1_28

6. 5,10-Methylenetetrahydrofolate:glycine hydroxymethyltransferase, EC 2.1.2.1
   H2O + Glycine + 5-10-Methylenetetrahydrofolate <-> L-Serine + Tetrahydrofolate  (cytosol)
   Genes: JASUZV010000001_1_93

7. 5,10-methylenetetrahydromethanopterin:glycine hydroxymethyltransferase, EC 2.1.2.1
   L-Serine + H4MPT -> H2O + Glycine + 5,10-Methylenetetrahydromethanopterin  (cytosol)
   Genes: JASUZV010000001_1_93 Closed in the default model.

Subsystem: folate polyglutamylation